AGORA2 Pseudomonas stutzeri TS44, a genome-scale metabolic model of Pseudomonas stutzeri TS44: subsystems with one or two reactions
Reactions are grouped by the subsystem they have in other AGORA2 strains.

Carbon fixation pathways in prokaryotes
- 3-hydroxypropanoyl-CoA(4-) <-> H2O + acryloyl-CoA(4-) in the cytoplasm. 3-Hydroxypropionyl-CoA hydro-lyase, encoded by YO5_RS11105 or YO5_RS18880 or YO5_RS19770 or YO5_RS10865 or YO5_RS19600 or YO5_RS19620 or YO5_RS14655.

Pentose and glucuronate interconversions
- D-ribulose 5-phosphate(2-) <-> D-Arabinose 5-phosphate in the cytoplasm. arabinose-5-phosphate isomerase (EC 5.3.1.13), encoded by YO5_RS05200.
- L-Ribulose 5-phosphate <-> L-Xylulose 5-phosphate in the cytoplasm. L-ribulose-5-phosphate 3-epimerase, encoded by 477228.3.3315_38.peg.

Aminobenzoate degradation
- Benzamide + H2O -> benzoate + Ammonium in the cytoplasm. Acylamide aminohydrolase (EC 3.5.1.4), encoded by YO5_RS08660.

Transport, extracellular
- Benzamide [extracellular] <-> Benzamide [periplasm]. Benzamide diffusion extracellular to periplasm, no gene assigned.
- H+ + NADH + 2 Nitric oxide -> H2O + Nitrous oxide + NAD+ in the cytoplasm. NADH:flavorubredoxin oxidoreductase (EC 1.7.1.14), encoded by YO5_RS07730 or YO5_RS05380 or YO5_RS05375 or YO5_RS07735.

Nucleotide sugar metabolism
- dTTP + D-Glucose 1-phosphate + H+ -> dTDP-glucose(2-) + Diphosphate in the cytoplasm. Glucose-1-Phosphate Thymidylyltransferase (EC 2.7.7.24), encoded by YO5_RS01500.
- dTDP-glucose(2-) -> dTDP-4-dehydro-6-deoxy-alpha-D-glucose(2-) + H2O in the cytoplasm. DTDPglucose 4, 6-Dehydratase (EC 4.2.1.46), encoded by YO5_RS01495.

Galactose metabolism
- D-Glucose 1-phosphate + H+ + UTP <-> Diphosphate + UDPglucose in the cytoplasm. UTP-Glucose-1-Phosphate Uridylyltransferase (EC 2.7.7.9), encoded by YO5_RS13820.
- UDPglucose <-> UDP-D-galactose(2-) in the cytoplasm. UDPglucose 4-Epimerase (EC 5.1.3.2), encoded by YO5_RS11655 or YO5_RS16160.

tRNA Charging
- L-Glutamyl-tRNA(Glu) + H+ + NADPH -> L-Glutamate 1-semialdehyde + NADP+ + tRNA (Glu) in the cytoplasm. glutamyl-tRNA reductase (EC 1.2.1.70), encoded by YO5_RS09685.
- ATP + L-glutamate + tRNA (Glu) -> AMP + L-Glutamyl-tRNA(Glu) + Diphosphate in the cytoplasm. Glutamyl-tRNA synthetase (EC 6.1.1.17), encoded by YO5_RS18635.

Miscellaneous
- CO2 + H2O <-> H+ + Bicarbonate in the cytoplasm. Carboxylic Acid Dissociation (EC 4.2.1.1), encoded by YO5_RS09950 or YO5_RS03780.

Biosynthesis of siderophore group nonribosomal peptides
- H2O + Isochorismate -> 2,3-Dihydro-2,3-dihydroxybenzoate + Pyruvate in the cytoplasm. isochorismatase (EC 3.3.2.1), encoded by YO5_RS13505 or YO5_RS08705 or YO5_RS14805.

Squalene and cholesterol synthesis
- Isopentenyl diphosphate <-> Dimethylallyl diphosphate in the cytoplasm. Isopentenyl-Diphosphate D-Isomerase (EC 5.3.3.2), encoded by YO5_RS02835.

Oxidative phosphorylation
- H2O + Diphosphate -> H+ + 2 phosphate in the cytoplasm. Inorganic Diphosphatase (EC 3.6.1.1), encoded by YO5_RS16305.

Lipoate metabolism
- ATP + Lipoate <-> lipoyl-AMP(1-) + Diphosphate in the cytoplasm. RE1944 (EC 2.3.1.65), encoded by YO5_RS15600.

Selenoamino acid metabolism
- ATP + H2O + Selenide -> AMP + phosphate + Selenophosphate in the cytoplasm. Selenophosphate Synthase (EC 2.7.9.3), encoded by YO5_RS14035.